LF_bin_17_pep (JianfengLiu1/Biohydrogen_GEMs_iMeta): genome-scale metabolic model of an organism or community that the file does not name
File LF_bin_17_pep.xml in the GitHub repository JianfengLiu1/Biohydrogen_GEMs_iMeta.

The model has 1136 reactions, 853 metabolites and 335 genes. Metabolites by compartment: cytosol 596, extracellular space 157, periplasm 100.
The model file names no subsystems; reactions are grouped by the subsystem or pathway that their identifiers have in BiGG, VMH, KEGG or MetaCyc, so a group may be only a fragment of its pathway.

Subsystems (reactions, genes):
- Exchange and demand reactions: 159, 0
- Cofactor and Prosthetic Group Biosynthesis: 89, 57
- Transport: 81, 29
- Glycerophospholipid metabolism: 70, 8
- Nucleotide Salvage Pathway: 64, 29
- Transport, Inner Membrane: 60, 17
- Cell Envelope Biosynthesis: 39, 18
- Amino Acid Metabolism: 34, 6
- Alternate Carbon Metabolism: 27, 23
- Arginine and proline metabolism: 23, 17
- Transport, Outer Membrane Porin: 21, 0
- Purine and Pyrimidine Biosynthesis: 21, 13
- Membrane Lipid Metabolism: 20, 7
- Transport, extracellular: 19, 3
- Glycolysis / Gluconeogenesis: 18, 17
- Tyrosine, Tryptophan, and Phenylalanine Metabolism: 17, 18
- Threonine and Lysine Metabolism: 17, 12
- Reactions with no subsystem: 15, 6
- Inorganic Ion Transport and Metabolism: 15, 3
- Murein Recycling: 13, 4
- Valine, leucine, and isoleucine metabolism: 13, 3
- Methionine Metabolism: 10, 4
- Histidine metabolism: 10, 6
- Murein Biosynthesis: 10, 6
- Pyruvate metabolism: 9, 3
- Purine metabolism: 9, 5
- Folate Metabolism: 9, 7
- Oxidative Phosphorylation: 9, 4
- Nucleotide Metabolism: 9, 4
- Pentose phosphate pathway: 8, 6
- Glycine and Serine Metabolism: 8, 4
- Amino acids and related molecules: 7, 4
- Alanine and Aspartate Metabolism: 7, 7
- Fatty Acid Metabolism: 7, 0
- Butanoate metabolism: 6, 6
- Lysine metabolism: 6, 1
- Transport, Outer Membrane: 6, 0
- Cofactor and Prosthetic Group Metabolism: 6, 3
- Metabolite Repair: 6, 1
- Fructose and mannose metabolism: 5, 4
- Citric Acid Cycle: 5, 7
- Folate biosynthesis: 5, 3
- Glutamate metabolism: 5, 8
- Central Metabolism: 4, 3
- Cysteine Metabolism: 4, 4
- Galactose metabolism: 4, 3
- Pyrimidine metabolism: 4, 2
- Fatty acid synthesis: 4, 4
- Glyoxylate and dicarboxylate metabolism: 4, 2
- Nitrogen metabolism: 4, 2
- PHAs Metabolism: 4, 0
- Riboflavin metabolism: 3, 3
- Vitamins and Cofactor Biosynthesis: 3, 2
- Vitamin B12 and protoheme metabolism: 3, 2
- Phenylalanine, tyrosine and tryptophan biosynthesis: 3, 2
- Propanoate metabolism: 3, 2
- Aromatic Compound degradation: 3, 0
- Valine, leucine and isoleucine degradation: 3, 2
- Fatty acid activation: 3, 2
- Energy Metabolism: 3, 4
- Stickland Reaction: 3, 1
- Anaplerotic Reactions: 3, 2
- ATP-driven transport: 3, 10
- Secondary transporters: 2, 0
- Selenoamino acid metabolism: 2, 1
- ROS Detoxification: 2, 1
- Redox Metabolism: 2, 1
- Oxidoreduction of electron transfer metabolites: 2, 4
- Glycine, serine and threonine metabolism: 2, 0
- Fatty Acid Degradation: 2, 2
- Cholesterol metabolism: 2, 1
- Terpenoid backbone biosynthesis: 2, 1
- Transport of unknown mechanism: 2, 0
- Mannitol Metabolism: 2, 0
- NAD Metabolism: 2, 2
- Biomass and maintenance functions: 2, 2
- Ubiquinone and other terpenoid-quinone biosynthesis: 2, 0
- Thiamine metabolism: 2, 1
- Cell Wall/Membrane/Envelope Metabolism: 2, 2
- Channel-type facilitator: 2, 1
- Glycerolipid metabolism: 2, 0
- Pantothenate and CoA biosynthesis: 1, 1
- Methylglyoxal Metabolism: 1, 0
- Alternate Carbon, Butanediol Metabolism: 1, 3
- Vitamins & Cofactor Biosynthesis: 1, 0
- IMP Biosynthesis: 1, 1
- Nicotinate and nicotinamide metabolism: 1, 1
- Starch and sucrose metabolism: 1, 0
- Transport, solvent extrusion: 1, 1
- Methane metabolism: 1, 3
- Sulfur metabolism: 1, 0
- Iron uptake and metabolism: 1, 0
- TCA cycle: 1, 1
- Glyoxylate Metabolism: 1, 0
- Carbohydrate Metabolism: 1, 0
- Teichoic acid biosynthesis: 1, 1
- Lipids: 1, 4
- Fatty acid elongation: 1, 3
- Respiratory chain: 1, 0
- Cysteine and methionine metabolism: 1, 0
- Lipid Metabolism: 1, 1
- Photorespiration/Glyoxylate Degredation: 1, 0
- Vitamin B6 metabolism: 1, 0
- CoA Biosynthesis: 1, 1
- Alanine, aspartate and glutamate metabolism: 1, 1
- PEP-dependent transporter: 1, 0
- Aminosugar metabolism: 1, 0
- Amino sugar and nucleotide sugar metabolism: 1, 1
- Purine metabolism (De novo): 1, 0
- Nucleotides and nucleic acids: 1, 0
- Wood Ljungadhl Pathway: 1, 0
- Arginine and proline metabolism;Urea cycle and metabolism of amino groups: 1, 0
- Valine, leucine and isoleucine biosynthesis: 1, 0
- One carbon pool by folate: 1, 0
- Intracellular demand: 1, 0
- Nitrite metabolism: 1, 0

Biomass reaction Biomass reaction: 0.000223 10-Formyltetrahydrofolate + 0.513689 L-Alanine + 0.000223 S-Adenosyl-L-methionine + 0.295792 L-Arginine + 0.241055 L-Asparagine + 0.241055 L-Aspartate + 54.1248 ATP + 0.005205 Calcium + 0.005205 Chloride + 0.000576 Coenzyme A + 0.0001 Co2+ + 0.133508 CTP + 0.000709 Copper + 0.09158 L-Cysteine + 0.026166 DATP + 0.027017 DCTP + 0.027017 DGTP + 0.026166 DTTP + 0.000223 Flavin adenine dinucleotide oxidized + 0.006715 Fe2+ + 0.007808 Iron (Fe3+) + 0.26316 L-Glutamine + 0.26316 L-Glutamate + 0.612638 Glycine + 0.215096 GTP + 48.6015 H2O + 0.094738 L-Histidine + 0.290529 L-Isoleucine + 0.195193 Potassium + 0.450531 L-Leucine + 0.343161 L-Lysine + 0.153686 L-Methionine + 0.008675 Magnesium + 0.000223 5,10-Methylenetetrahydrofolate + 0.000691 Manganese + 0.0001 Menaquinol 8 + 0.001831 Nicotinamide adenine dinucleotide + 0.000447 Nicotinamide adenine dinucleotide phosphate + 0.185265 L-Phenylalanine + 0.221055 L-Proline + 0.000223 Pyridoxal 5'-phosphate + 0.000223 Riboflavin C17H20N4O6 + 0.215792 L-Serine + 0.004338 Sulfate + 0.000223 5,6,7,8-Tetrahydrofolate + 0.000223 Thiamine diphosphate + 0.253687 L-Threonine + 0.056843 L-Tryptophan + 0.137896 L-Tyrosine + 0.1 Undecaprenyl-diphospho-N-acetylmuramoyl-(N-acetylglucosamine)-L-ala-D-glu-meso-2,6-diaminopimeloyl-D-ala-D-ala + 0.144104 UTP + 0.423162 L-Valine + 0.000341 Zinc => 53.95 ADP + 53.95 H+ + 53.9457 Phosphate + 0.773903 Diphosphate